One subsystem of Path2Models BMID000000142610, a genome-scale metabolic model of Salmonella enterica subsp. enterica serovar Typhimurium str. U288: 2 reactions and 4 genes.
The model assigns no subsystems; reactions are grouped by the KEGG pathway of their KEGG reaction, so a group may be only a fragment of its pathway. Arrows are two-way because the pipeline did not curate directions.

- 2-oxoglutarate + L-tyrosine zwitterion <-> 3-(4-hydroxyphenyl)pyruvate + L-glutamate in the intracellular. L-tyrosine:2-oxoglutarate aminotransferase (EC 2.6.1.1, 2.6.1.5, 2.6.1.57, 2.6.1.9), encoded by STU288_06750 or STU288_21335. KEGG R00734.
- prephenate + NAD(+) <-> NADH(2-) + CO(2) + 3-(4-hydroxyphenyl)pyruvate in the intracellular. Prephenate:NAD+ oxidoreductase(decarboxylating) (EC 1.3.1.12, 1.3.1.43, 1.3.1.52), encoded by STU288_13510 or MetaCyc_GH9O_3372_MONOMER. KEGG R01728.

Subsystem: Novobiocin biosynthesis